A KEGG organism pathway
Organism: Plectropomus leopardus (leopard coralgrouper) (Eukaryotes > Animals > Fishes > other Teleostei) (part 1 of 12)
Genes are placed on KEGG's reference pathway by orthology. The organism may not use every step.

Reaction sequence 1:
1. Acetyl-[acyl-carrier protein] + Malonyl-[acyl-carrier protein] <=> Acetoacetyl-[acp]. Acetyl-[acyl-carrier protein] + Malonyl-[acyl-carrier protein] <=> Acetoacetyl-[acp] + CO2 + Acyl-carrier protein (R04355, EC 2.3.1.179, 2.3.1.85). Catalysed by fatty acid synthase, animal type: fasn (121958488); 3-oxoacyl-[acyl-carrier-protein] synthase II: oxsm (121958057).
2. Acetoacetyl-[acp] <=> (3R)-3-Hydroxybutanoyl-[acyl-carrier protein]. (3R)-3-Hydroxybutanoyl-[acyl-carrier protein] + NADP+ <=> Acetoacetyl-[acp] + NADPH + H+ (R04533, EC 2.3.1.85, 1.1.1.-). Catalysed by fatty acid synthase, animal type: fasn; carbonyl reductase 4 / 3-oxoacyl-[acyl-carrier protein] reductase beta subunit: cbr4 (121941226).
3. (3R)-3-Hydroxybutanoyl-[acyl-carrier protein] <=> But-2-enoyl-[acyl-carrier protein]. (3R)-3-Hydroxybutanoyl-[acyl-carrier protein] <=> But-2-enoyl-[acyl-carrier protein] + H2O (R04428, EC 2.3.1.85, 4.2.1.-). Catalysed by fatty acid synthase, animal type: fasn; 3-hydroxyacyl-thioester dehydratase, animal type: rpp14 (121951632).
4. But-2-enoyl-[acyl-carrier protein] <=> Butyryl-[acp]. Butyryl-[acp] + NADP+ <=> But-2-enoyl-[acyl-carrier protein] + NADPH + H+ (R04430, EC 2.3.1.85, 1.3.1.-). Catalysed by fatty acid synthase, animal type: fasn; mitochondrial enoyl-[acyl-carrier protein] reductase / trans-2-enoyl-CoA reductase: mecr (121945164).
5. Butyryl-[acp] + Malonyl-[acyl-carrier protein] <=> 3-Oxohexanoyl-[acp]. Butyryl-[acp] + Malonyl-[acyl-carrier protein] <=> 3-Oxohexanoyl-[acp] + CO2 + Acyl-carrier protein (R04952, EC 2.3.1.179, 2.3.1.85). Catalysed by fatty acid synthase, animal type: fasn; 3-oxoacyl-[acyl-carrier-protein] synthase II: oxsm.
6. 3-Oxohexanoyl-[acp] <=> (3R)-3-Hydroxyhexanoyl-[acyl-carrier protein]. (3R)-3-Hydroxyhexanoyl-[acyl-carrier protein] + NADP+ <=> 3-Oxohexanoyl-[acp] + NADPH + H+ (R04953, EC 2.3.1.85, 1.1.1.-). Catalysed by fatty acid synthase, animal type: fasn; carbonyl reductase 4 / 3-oxoacyl-[acyl-carrier protein] reductase beta subunit: cbr4.
7. (3R)-3-Hydroxyhexanoyl-[acyl-carrier protein] <=> trans-Hex-2-enoyl-[acp]. (3R)-3-Hydroxyhexanoyl-[acyl-carrier protein] <=> trans-Hex-2-enoyl-[acp] + H2O (R04954, EC 2.3.1.85, 4.2.1.-). Catalysed by fatty acid synthase, animal type: fasn; 3-hydroxyacyl-thioester dehydratase, animal type: rpp14.
8. trans-Hex-2-enoyl-[acp] <=> Hexanoyl-[acp]. Hexanoyl-[acp] + NADP+ <=> trans-Hex-2-enoyl-[acp] + NADPH + H+ (R04956, EC 2.3.1.85, 1.3.1.-). Catalysed by fatty acid synthase, animal type: fasn; mitochondrial enoyl-[acyl-carrier protein] reductase / trans-2-enoyl-CoA reductase: mecr.
9. Hexanoyl-[acp] + Malonyl-[acyl-carrier protein] <=> 3-Oxooctanoyl-[acp]. Hexanoyl-[acp] + Malonyl-[acyl-carrier protein] <=> 3-Oxooctanoyl-[acp] + CO2 + Acyl-carrier protein (R04957, EC 2.3.1.179, 2.3.1.85). Catalysed by fatty acid synthase, animal type: fasn; 3-oxoacyl-[acyl-carrier-protein] synthase II: oxsm.
10. 3-Oxooctanoyl-[acp] <=> (3R)-3-Hydroxyoctanoyl-[acyl-carrier protein]. (3R)-3-Hydroxyoctanoyl-[acyl-carrier protein] + NADP+ <=> 3-Oxooctanoyl-[acp] + NADPH + H+ (R04536, EC 2.3.1.85, 1.1.1.-). Catalysed by fatty acid synthase, animal type: fasn; carbonyl reductase 4 / 3-oxoacyl-[acyl-carrier protein] reductase beta subunit: cbr4.
11. (3R)-3-Hydroxyoctanoyl-[acyl-carrier protein] <=> trans-Oct-2-enoyl-[acp]. (3R)-3-Hydroxyoctanoyl-[acyl-carrier protein] <=> trans-Oct-2-enoyl-[acp] + H2O (R04537, EC 2.3.1.85, 4.2.1.-). Catalysed by fatty acid synthase, animal type: fasn; 3-hydroxyacyl-thioester dehydratase, animal type: rpp14.
12. trans-Oct-2-enoyl-[acp] <=> Octanoyl-[acp]. Octanoyl-[acp] + NADP+ <=> trans-Oct-2-enoyl-[acp] + NADPH + H+ (R04959, EC 2.3.1.85, 1.3.1.-). Catalysed by fatty acid synthase, animal type: fasn; mitochondrial enoyl-[acyl-carrier protein] reductase / trans-2-enoyl-CoA reductase: mecr.
13. Octanoyl-[acp] + Malonyl-[acyl-carrier protein] <=> 3-Oxodecanoyl-[acp]. Octanoyl-[acp] + Malonyl-[acyl-carrier protein] <=> 3-Oxodecanoyl-[acp] + CO2 + Acyl-carrier protein (R04960, EC 2.3.1.179, 2.3.1.85). Catalysed by fatty acid synthase, animal type: fasn; 3-oxoacyl-[acyl-carrier-protein] synthase II: oxsm.
14. 3-Oxodecanoyl-[acp] <=> (3R)-3-Hydroxydecanoyl-[acyl-carrier protein]. (3R)-3-Hydroxydecanoyl-[acyl-carrier protein] + NADP+ <=> 3-Oxodecanoyl-[acp] + NADPH (R04534, EC 2.3.1.85, 1.1.1.-). Catalysed by fatty acid synthase, animal type: fasn; carbonyl reductase 4 / 3-oxoacyl-[acyl-carrier protein] reductase beta subunit: cbr4.
15. (3R)-3-Hydroxydecanoyl-[acyl-carrier protein] <=> trans-Dec-2-enoyl-[acp]. (3R)-3-Hydroxydecanoyl-[acyl-carrier protein] <=> trans-Dec-2-enoyl-[acp] + H2O (R04535, EC 2.3.1.85, 4.2.1.-). Catalysed by fatty acid synthase, animal type: fasn; 3-hydroxyacyl-thioester dehydratase, animal type: rpp14.
16. trans-Dec-2-enoyl-[acp] <=> Decanoyl-[acp]. Decanoyl-[acp] + NADP+ <=> trans-Dec-2-enoyl-[acp] + NADPH + H+ (R04962, EC 2.3.1.85, 1.3.1.-). Catalysed by fatty acid synthase, animal type: fasn; mitochondrial enoyl-[acyl-carrier protein] reductase / trans-2-enoyl-CoA reductase: mecr.
17. Decanoyl-[acp] + Malonyl-[acyl-carrier protein] <=> 3-Oxododecanoyl-[acp]. Decanoyl-[acp] + Malonyl-[acyl-carrier protein] <=> 3-Oxododecanoyl-[acp] + CO2 + Acyl-carrier protein (R04963, EC 2.3.1.179, 2.3.1.85). Catalysed by fatty acid synthase, animal type: fasn; 3-oxoacyl-[acyl-carrier-protein] synthase II: oxsm.
18. 3-Oxododecanoyl-[acp] <=> (3R)-3-Hydroxydodecanoyl-[acyl-carrier protein]. (3R)-3-Hydroxydodecanoyl-[acyl-carrier protein] + NADP+ <=> 3-Oxododecanoyl-[acp] + NADPH + H+ (R04964, EC 2.3.1.85, 1.1.1.-). Catalysed by fatty acid synthase, animal type: fasn; carbonyl reductase 4 / 3-oxoacyl-[acyl-carrier protein] reductase beta subunit: cbr4.
19. (3R)-3-Hydroxydodecanoyl-[acyl-carrier protein] <=> trans-Dodec-2-enoyl-[acp]. (3R)-3-Hydroxydodecanoyl-[acyl-carrier protein] <=> trans-Dodec-2-enoyl-[acp] + H2O (R04965, EC 2.3.1.85, 4.2.1.-). Catalysed by fatty acid synthase, animal type: fasn; 3-hydroxyacyl-thioester dehydratase, animal type: rpp14.
20. trans-Dodec-2-enoyl-[acp] <=> Dodecanoyl-[acyl-carrier protein]. Dodecanoyl-[acyl-carrier protein] + NADP+ <=> trans-Dodec-2-enoyl-[acp] + NADPH + H+ (R04725, EC 2.3.1.85, 1.3.1.-). Catalysed by fatty acid synthase, animal type: fasn; mitochondrial enoyl-[acyl-carrier protein] reductase / trans-2-enoyl-CoA reductase: mecr.
21. Dodecanoyl-[acyl-carrier protein] + Malonyl-[acyl-carrier protein] <=> 3-Oxotetradecanoyl-[acp]. Dodecanoyl-[acyl-carrier protein] + Malonyl-[acyl-carrier protein] <=> 3-Oxotetradecanoyl-[acp] + CO2 + Acyl-carrier protein (R04726, EC 2.3.1.179, 2.3.1.85). Catalysed by fatty acid synthase, animal type: fasn; 3-oxoacyl-[acyl-carrier-protein] synthase II: oxsm.
22. 3-Oxotetradecanoyl-[acp] <=> (3R)-3-Hydroxytetradecanoyl-[acyl-carrier protein]. (3R)-3-Hydroxytetradecanoyl-[acyl-carrier protein] + NADP+ <=> 3-Oxotetradecanoyl-[acp] + NADPH + H+ (R04566, EC 2.3.1.85, 1.1.1.-). Catalysed by fatty acid synthase, animal type: fasn; carbonyl reductase 4 / 3-oxoacyl-[acyl-carrier protein] reductase beta subunit: cbr4.
23. (3R)-3-Hydroxytetradecanoyl-[acyl-carrier protein] <=> trans-Tetradec-2-enoyl-[acp]. (3R)-3-Hydroxytetradecanoyl-[acyl-carrier protein] <=> trans-Tetradec-2-enoyl-[acp] + H2O (R04568, EC 2.3.1.85, 4.2.1.-). Catalysed by fatty acid synthase, animal type: fasn; 3-hydroxyacyl-thioester dehydratase, animal type: rpp14.
24. trans-Tetradec-2-enoyl-[acp] <=> Tetradecanoyl-[acp]. Tetradecanoyl-[acp] + NADP+ <=> trans-Tetradec-2-enoyl-[acp] + NADPH + H+ (R04967, EC 2.3.1.85, 1.3.1.-). Catalysed by fatty acid synthase, animal type: fasn; mitochondrial enoyl-[acyl-carrier protein] reductase / trans-2-enoyl-CoA reductase: mecr.
25. Tetradecanoyl-[acp] + Malonyl-[acyl-carrier protein] <=> 3-Oxohexadecanoyl-[acp]. Tetradecanoyl-[acp] + Malonyl-[acyl-carrier protein] <=> 3-Oxohexadecanoyl-[acp] + CO2 + Acyl-carrier protein (R04968, EC 2.3.1.179, 2.3.1.85). Catalysed by fatty acid synthase, animal type: fasn; 3-oxoacyl-[acyl-carrier-protein] synthase II: oxsm.
26. 3-Oxohexadecanoyl-[acp] <=> (3R)-3-Hydroxypalmitoyl-[acyl-carrier protein]. (3R)-3-Hydroxypalmitoyl-[acyl-carrier protein] + NADP+ <=> 3-Oxohexadecanoyl-[acp] + NADPH + H+ (R04543, EC 2.3.1.85, 1.1.1.-). Catalysed by fatty acid synthase, animal type: fasn; carbonyl reductase 4 / 3-oxoacyl-[acyl-carrier protein] reductase beta subunit: cbr4.
27. (3R)-3-Hydroxypalmitoyl-[acyl-carrier protein] <=> trans-Hexadec-2-enoyl-[acp]. (3R)-3-Hydroxypalmitoyl-[acyl-carrier protein] <=> trans-Hexadec-2-enoyl-[acp] + H2O (R04544, EC 2.3.1.85, 4.2.1.-). Catalysed by fatty acid synthase, animal type: fasn; 3-hydroxyacyl-thioester dehydratase, animal type: rpp14.
28. trans-Hexadec-2-enoyl-[acp] <=> Hexadecanoyl-[acp]. Hexadecanoyl-[acp] + NADP+ <=> trans-Hexadec-2-enoyl-[acp] + NADPH + H+ (R04970, EC 2.3.1.85, 1.3.1.-). Catalysed by fatty acid synthase, animal type: fasn; mitochondrial enoyl-[acyl-carrier protein] reductase / trans-2-enoyl-CoA reductase: mecr.

Reaction sequence 2:
1. Palmitoyl-CoA <=> trans-Hexadec-2-enoyl-CoA. Palmitoyl-CoA + FAD <=> trans-Hexadec-2-enoyl-CoA + FADH2 (R01279, EC 1.3.3.6, 1.3.8.7, 1.3.8.8). Catalysed by acyl-CoA oxidase: acox1 (121941856), acox3 (121962194); acyl-CoA dehydrogenase: acadm (121951897); long-chain-acyl-CoA dehydrogenase: acadl (121963024).
2. trans-Hexadec-2-enoyl-CoA <=> (S)-3-Hydroxyhexadecanoyl-CoA. (S)-3-Hydroxyhexadecanoyl-CoA <=> trans-Hexadec-2-enoyl-CoA + H2O (R04738, EC 4.2.1.17). Catalysed by enoyl-CoA hydratase: echs1 (121940664), echs1 (121954771); enoyl-CoA hydratase / 3-hydroxyacyl-CoA dehydrogenase / 3,2-trans-enoyl-CoA isomerase: ehhadh (121948720); enoyl-CoA hydratase / long-chain 3-hydroxyacyl-CoA dehydrogenase: hadhab (121953563), hadhaa (121955566).
3. (S)-3-Hydroxyhexadecanoyl-CoA <=> 3-Oxopalmitoyl-CoA. (S)-3-Hydroxyhexadecanoyl-CoA + NAD+ <=> 3-Oxopalmitoyl-CoA + NADH + H+ (R04737, EC 1.1.1.211, 1.1.1.35). Catalysed by enoyl-CoA hydratase / 3-hydroxyacyl-CoA dehydrogenase / 3,2-trans-enoyl-CoA isomerase: ehhadh; enoyl-CoA hydratase / long-chain 3-hydroxyacyl-CoA dehydrogenase: hadhab, hadhaa.
4. 3-Oxopalmitoyl-CoA <=> Tetradecanoyl-CoA + Acetyl-CoA. Tetradecanoyl-CoA + Acetyl-CoA <=> CoA + 3-Oxopalmitoyl-CoA (R03991, EC 2.3.1.16). Catalysed by acetyl-CoA acyltransferase 2: acaa2 (121944348); acetyl-CoA acyltransferase: hadhb (121955952); acetyl-CoA acyltransferase 1: acaa1 (121941572).
5. Tetradecanoyl-CoA <=> trans-Tetradec-2-enoyl-CoA. Tetradecanoyl-CoA + FAD <=> trans-Tetradec-2-enoyl-CoA + FADH2 (R03990, EC 1.3.3.6, 1.3.8.7, 1.3.8.8). Catalysed by acyl-CoA oxidase: acox1, acox3; acyl-CoA dehydrogenase: acadm; long-chain-acyl-CoA dehydrogenase: acadl.
6. trans-Tetradec-2-enoyl-CoA <=> (S)-3-Hydroxytetradecanoyl-CoA. (S)-3-Hydroxytetradecanoyl-CoA <=> trans-Tetradec-2-enoyl-CoA + H2O (R04740, EC 4.2.1.17). Catalysed by enoyl-CoA hydratase: echs1; enoyl-CoA hydratase / 3-hydroxyacyl-CoA dehydrogenase / 3,2-trans-enoyl-CoA isomerase: ehhadh; enoyl-CoA hydratase / long-chain 3-hydroxyacyl-CoA dehydrogenase: hadhab, hadhaa.
7. (S)-3-Hydroxytetradecanoyl-CoA <=> 3-Oxotetradecanoyl-CoA. (S)-3-Hydroxytetradecanoyl-CoA + NAD+ <=> 3-Oxotetradecanoyl-CoA + NADH (R04739, EC 1.1.1.211, 1.1.1.35). Catalysed by enoyl-CoA hydratase / 3-hydroxyacyl-CoA dehydrogenase / 3,2-trans-enoyl-CoA isomerase: ehhadh; enoyl-CoA hydratase / long-chain 3-hydroxyacyl-CoA dehydrogenase: hadhab, hadhaa.
8. 3-Oxotetradecanoyl-CoA <=> Lauroyl-CoA + Acetyl-CoA. Lauroyl-CoA + Acetyl-CoA <=> CoA + 3-Oxotetradecanoyl-CoA (R03858, EC 2.3.1.16). Catalysed by acetyl-CoA acyltransferase 2: acaa2; acetyl-CoA acyltransferase: hadhb; acetyl-CoA acyltransferase 1: acaa1.
9. Lauroyl-CoA <=> 2-trans-Dodecenoyl-CoA. Lauroyl-CoA + FAD <=> 2-trans-Dodecenoyl-CoA + FADH2 (R03857, EC 1.3.3.6, 1.3.8.7, 1.3.8.8). Catalysed by acyl-CoA oxidase: acox1, acox3; acyl-CoA dehydrogenase: acadm; long-chain-acyl-CoA dehydrogenase: acadl.
10. 2-trans-Dodecenoyl-CoA <=> (S)-3-Hydroxydodecanoyl-CoA. (S)-3-Hydroxydodecanoyl-CoA <=> 2-trans-Dodecenoyl-CoA + H2O (R04170, EC 4.2.1.17). Catalysed by enoyl-CoA hydratase: echs1; enoyl-CoA hydratase / 3-hydroxyacyl-CoA dehydrogenase / 3,2-trans-enoyl-CoA isomerase: ehhadh; enoyl-CoA hydratase / long-chain 3-hydroxyacyl-CoA dehydrogenase: hadhab, hadhaa.
11. (S)-3-Hydroxydodecanoyl-CoA <=> 3-Oxododecanoyl-CoA. (S)-3-Hydroxydodecanoyl-CoA + NAD+ <=> 3-Oxododecanoyl-CoA + NADH + H+ (R04741, EC 1.1.1.211, 1.1.1.35). Catalysed by enoyl-CoA hydratase / 3-hydroxyacyl-CoA dehydrogenase / 3,2-trans-enoyl-CoA isomerase: ehhadh; enoyl-CoA hydratase / long-chain 3-hydroxyacyl-CoA dehydrogenase: hadhab, hadhaa.
12. 3-Oxododecanoyl-CoA <=> Decanoyl-CoA + Acetyl-CoA. Decanoyl-CoA + Acetyl-CoA <=> CoA + 3-Oxododecanoyl-CoA (R04742, EC 2.3.1.16). Catalysed by acetyl-CoA acyltransferase 2: acaa2; acetyl-CoA acyltransferase: hadhb; acetyl-CoA acyltransferase 1: acaa1.
13. Decanoyl-CoA <=> trans-Dec-2-enoyl-CoA. Decanoyl-CoA + FAD <=> trans-Dec-2-enoyl-CoA + FADH2 (R04754, EC 1.3.3.6, 1.3.8.7, 1.3.8.8). Catalysed by acyl-CoA oxidase: acox1, acox3; acyl-CoA dehydrogenase: acadm; long-chain-acyl-CoA dehydrogenase: acadl.
14. trans-Dec-2-enoyl-CoA <=> (S)-Hydroxydecanoyl-CoA. (S)-Hydroxydecanoyl-CoA <=> trans-Dec-2-enoyl-CoA + H2O (R04744, EC 4.2.1.17). Catalysed by enoyl-CoA hydratase: echs1; enoyl-CoA hydratase / 3-hydroxyacyl-CoA dehydrogenase / 3,2-trans-enoyl-CoA isomerase: ehhadh; enoyl-CoA hydratase / long-chain 3-hydroxyacyl-CoA dehydrogenase: hadhab, hadhaa.
15. (S)-Hydroxydecanoyl-CoA <=> 3-Oxodecanoyl-CoA. (S)-Hydroxydecanoyl-CoA + NAD+ <=> 3-Oxodecanoyl-CoA + NADH + H+ (R04743, EC 1.1.1.211, 1.1.1.35). Catalysed by enoyl-CoA hydratase / 3-hydroxyacyl-CoA dehydrogenase / 3,2-trans-enoyl-CoA isomerase: ehhadh; enoyl-CoA hydratase / long-chain 3-hydroxyacyl-CoA dehydrogenase: hadhab, hadhaa.
16. 3-Oxodecanoyl-CoA <=> Octanoyl-CoA + Acetyl-CoA. Octanoyl-CoA + Acetyl-CoA <=> CoA + 3-Oxodecanoyl-CoA (R03778, EC 2.3.1.16). Catalysed by acetyl-CoA acyltransferase 2: acaa2; acetyl-CoA acyltransferase: hadhb; acetyl-CoA acyltransferase 1: acaa1.
17. Octanoyl-CoA <=> trans-Oct-2-enoyl-CoA. Octanoyl-CoA + FAD <=> trans-Oct-2-enoyl-CoA + FADH2 (R03777, EC 1.3.3.6, 1.3.8.7, 1.3.8.8). Catalysed by acyl-CoA oxidase: acox1, acox3; acyl-CoA dehydrogenase: acadm; long-chain-acyl-CoA dehydrogenase: acadl.
18. trans-Oct-2-enoyl-CoA <=> (S)-3-Hydroxyoctanoyl-CoA. (S)-3-Hydroxyoctanoyl-CoA <=> trans-Oct-2-enoyl-CoA + H2O (R04746, EC 4.2.1.17). Catalysed by enoyl-CoA hydratase: echs1; enoyl-CoA hydratase / 3-hydroxyacyl-CoA dehydrogenase / 3,2-trans-enoyl-CoA isomerase: ehhadh; enoyl-CoA hydratase / long-chain 3-hydroxyacyl-CoA dehydrogenase: hadhab, hadhaa.
19. (S)-3-Hydroxyoctanoyl-CoA <=> 3-Oxooctanoyl-CoA. (S)-3-Hydroxyoctanoyl-CoA + NAD+ <=> 3-Oxooctanoyl-CoA + NADH + H+ (R04745, EC 1.1.1.211, 1.1.1.35). Catalysed by enoyl-CoA hydratase / 3-hydroxyacyl-CoA dehydrogenase / 3,2-trans-enoyl-CoA isomerase: ehhadh; enoyl-CoA hydratase / long-chain 3-hydroxyacyl-CoA dehydrogenase: hadhab, hadhaa.
20. 3-Oxooctanoyl-CoA <=> Hexanoyl-CoA + Acetyl-CoA. Hexanoyl-CoA + Acetyl-CoA <=> CoA + 3-Oxooctanoyl-CoA (R04747, EC 2.3.1.16). Catalysed by acetyl-CoA acyltransferase 2: acaa2; acetyl-CoA acyltransferase: hadhb; acetyl-CoA acyltransferase 1: acaa1.
21. Hexanoyl-CoA <=> trans-Hex-2-enoyl-CoA. Hexanoyl-CoA + FAD <=> trans-Hex-2-enoyl-CoA + FADH2 (R04751, EC 1.3.3.6, 1.3.8.1, 1.3.8.5, 1.3.8.7, 1.3.8.8). Catalysed by acyl-CoA oxidase: acox1, acox3; butyryl-CoA dehydrogenase: acads (121959828), 121965722; acyl-CoA dehydrogenase: acadm; long-chain-acyl-CoA dehydrogenase: acadl; short-chain 2-methylacyl-CoA dehydrogenase: acadsb (121959173).
22. trans-Hex-2-enoyl-CoA <=> (S)-Hydroxyhexanoyl-CoA. (S)-Hydroxyhexanoyl-CoA <=> trans-Hex-2-enoyl-CoA + H2O (R04749, EC 4.2.1.17). Catalysed by enoyl-CoA hydratase: echs1; enoyl-CoA hydratase / 3-hydroxyacyl-CoA dehydrogenase / 3,2-trans-enoyl-CoA isomerase: ehhadh; enoyl-CoA hydratase / long-chain 3-hydroxyacyl-CoA dehydrogenase: hadhab, hadhaa.
23. (S)-Hydroxyhexanoyl-CoA <=> 3-Oxohexanoyl-CoA. (S)-Hydroxyhexanoyl-CoA + NAD+ <=> 3-Oxohexanoyl-CoA + NADH + H+ (R04748, EC 1.1.1.211, 1.1.1.35). Catalysed by enoyl-CoA hydratase / 3-hydroxyacyl-CoA dehydrogenase / 3,2-trans-enoyl-CoA isomerase: ehhadh; enoyl-CoA hydratase / long-chain 3-hydroxyacyl-CoA dehydrogenase: hadhab, hadhaa.
24. 3-Oxohexanoyl-CoA <=> Butanoyl-CoA + Acetyl-CoA. Acetyl-CoA + Butanoyl-CoA <=> CoA + 3-Oxohexanoyl-CoA (R01177, EC 2.3.1.16, 2.3.1.9). Catalysed by acetyl-CoA C-acetyltransferase: acat1 (121952834), acat2 (121955839); acetyl-CoA acyltransferase 2: acaa2; acetyl-CoA acyltransferase: hadhb; acetyl-CoA acyltransferase 1: acaa1.
25. Butanoyl-CoA <=> Crotonoyl-CoA. Butanoyl-CoA + FAD <=> FADH2 + Crotonoyl-CoA (R01175, EC 1.3.3.6, 1.3.8.1, 1.3.8.7). Catalysed by acyl-CoA oxidase: acox1, acox3; butyryl-CoA dehydrogenase: acads, 121965722; acyl-CoA dehydrogenase: acadm; short-chain 2-methylacyl-CoA dehydrogenase: acadsb.
26. Crotonoyl-CoA <=> (S)-3-Hydroxybutanoyl-CoA. (S)-3-Hydroxybutanoyl-CoA <=> Crotonoyl-CoA + H2O (R03026, EC 4.2.1.17). Catalysed by enoyl-CoA hydratase: echs1; enoyl-CoA hydratase / 3-hydroxyacyl-CoA dehydrogenase / 3,2-trans-enoyl-CoA isomerase: ehhadh; enoyl-CoA hydratase / long-chain 3-hydroxyacyl-CoA dehydrogenase: hadhab, hadhaa.
27. (S)-3-Hydroxybutanoyl-CoA <=> Acetoacetyl-CoA. (S)-3-Hydroxybutanoyl-CoA + NAD+ <=> Acetoacetyl-CoA + NADH + H+ (R01975, EC 1.1.1.35). Catalysed by enoyl-CoA hydratase / 3-hydroxyacyl-CoA dehydrogenase / 3,2-trans-enoyl-CoA isomerase: ehhadh.
28. Acetoacetyl-CoA <=> Acetyl-CoA. 2 Acetyl-CoA <=> CoA + Acetoacetyl-CoA (R00238, EC 2.3.1.16, 2.3.1.9). Catalysed by acetyl-CoA C-acetyltransferase: acat1, acat2; acetyl-CoA acyltransferase 2: acaa2; acetyl-CoA acyltransferase: hadhb; acetyl-CoA acyltransferase 1: acaa1.

Reaction sequence 3:
1. Acyl-CoA + Acetyl-CoA => 3-Oxoacyl-CoA. Acyl-CoA + Acetyl-CoA <=> CoA + 3-Oxoacyl-CoA (R00391, EC 2.3.1.16). Catalysed by acetyl-CoA acyltransferase 2: acaa2; acetyl-CoA acyltransferase: hadhb.
2. 3-Oxoacyl-CoA => (3S)-3-Hydroxyacyl-CoA. (3S)-3-Hydroxyacyl-CoA + NAD+ <=> 3-Oxoacyl-CoA + NADH + H+ (R01778, EC 1.1.1.211). Catalysed by enoyl-CoA hydratase / long-chain 3-hydroxyacyl-CoA dehydrogenase: hadhab, hadhaa.
3. (3S)-3-Hydroxyacyl-CoA => trans-2,3-Dehydroacyl-CoA. (3S)-3-Hydroxyacyl-CoA <=> trans-2,3-Dehydroacyl-CoA + H2O (R02685, EC 4.2.1.17). Catalysed by enoyl-CoA hydratase: echs1; enoyl-CoA hydratase / long-chain 3-hydroxyacyl-CoA dehydrogenase: hadhab, hadhaa.
4. trans-2,3-Dehydroacyl-CoA => Acyl-CoA. Acyl-CoA + NADP+ <=> trans-2,3-Dehydroacyl-CoA + NADPH + H+ (R07162, EC 1.3.1.38). Catalysed by mitochondrial enoyl-[acyl-carrier protein] reductase / trans-2-enoyl-CoA reductase: mecr.
5. From the substrate of step 1: Butanoyl-CoA + Acetyl-CoA <=> 3-Oxohexanoyl-CoA. Reaction R01177 (acat1, acat2, acaa2, hadhb, acaa1), as in step 24 of reaction sequence 2.
6. 3-Oxohexanoyl-CoA <=> (S)-Hydroxyhexanoyl-CoA. Reaction R04748 (ehhadh, hadhab, hadhaa), as in step 23 of reaction sequence 2.
7. (S)-Hydroxyhexanoyl-CoA <=> trans-Hex-2-enoyl-CoA. Reaction R04749 (echs1, ehhadh, hadhab, hadhaa), as in step 22 of reaction sequence 2.
8. trans-Hex-2-enoyl-CoA <=> Hexanoyl-CoA. trans-Hex-2-enoyl-CoA + NADPH + H+ <=> Hexanoyl-CoA + NADP+ (R06985, EC 1.3.1.38). Catalysed by mitochondrial enoyl-[acyl-carrier protein] reductase / trans-2-enoyl-CoA reductase: mecr.
9. Hexanoyl-CoA + Acetyl-CoA <=> 3-Oxooctanoyl-CoA. Reaction R04747 (acaa2, hadhb, acaa1), as in step 20 of reaction sequence 2.
10. 3-Oxooctanoyl-CoA <=> (S)-3-Hydroxyoctanoyl-CoA. Reaction R04745 (ehhadh, hadhab, hadhaa), as in step 19 of reaction sequence 2.
11. (S)-3-Hydroxyoctanoyl-CoA <=> trans-Oct-2-enoyl-CoA. Reaction R04746 (echs1, ehhadh, hadhab, hadhaa), as in step 18 of reaction sequence 2.
12. trans-Oct-2-enoyl-CoA <=> Octanoyl-CoA. Octanoyl-CoA + NADP+ <=> trans-Oct-2-enoyl-CoA + NADPH + H+ (R03776, EC 1.3.1.38). Catalysed by mitochondrial enoyl-[acyl-carrier protein] reductase / trans-2-enoyl-CoA reductase: mecr.
13. Octanoyl-CoA + Acetyl-CoA <=> 3-Oxodecanoyl-CoA. Reaction R03778 (acaa2, hadhb, acaa1), as in step 16 of reaction sequence 2.
14. 3-Oxodecanoyl-CoA <=> (S)-Hydroxydecanoyl-CoA. Reaction R04743 (ehhadh, hadhab, hadhaa), as in step 15 of reaction sequence 2.
15. (S)-Hydroxydecanoyl-CoA <=> trans-Dec-2-enoyl-CoA. Reaction R04744 (echs1, ehhadh, hadhab, hadhaa), as in step 14 of reaction sequence 2.
16. trans-Dec-2-enoyl-CoA <=> Decanoyl-CoA. Decanoyl-CoA + NADP+ <=> trans-Dec-2-enoyl-CoA + NADPH + H+ (R04753, EC 1.3.1.38). Catalysed by mitochondrial enoyl-[acyl-carrier protein] reductase / trans-2-enoyl-CoA reductase: mecr.
17. Decanoyl-CoA + Acetyl-CoA <=> 3-Oxododecanoyl-CoA. Reaction R04742 (acaa2, hadhb, acaa1), as in step 12 of reaction sequence 2.
18. 3-Oxododecanoyl-CoA <=> (S)-3-Hydroxydodecanoyl-CoA. Reaction R04741 (ehhadh, hadhab, hadhaa), as in step 11 of reaction sequence 2.
19. (S)-3-Hydroxydodecanoyl-CoA <=> 2-trans-Dodecenoyl-CoA. Reaction R04170 (echs1, ehhadh, hadhab, hadhaa), as in step 10 of reaction sequence 2.
20. 2-trans-Dodecenoyl-CoA <=> Lauroyl-CoA. Lauroyl-CoA + NADP+ <=> 2-trans-Dodecenoyl-CoA + NADPH + H+ (R03856, EC 1.3.1.38). Catalysed by mitochondrial enoyl-[acyl-carrier protein] reductase / trans-2-enoyl-CoA reductase: mecr.
21. Lauroyl-CoA + Acetyl-CoA <=> 3-Oxotetradecanoyl-CoA. Reaction R03858 (acaa2, hadhb, acaa1), as in step 8 of reaction sequence 2.
22. 3-Oxotetradecanoyl-CoA <=> (S)-3-Hydroxytetradecanoyl-CoA. Reaction R04739 (ehhadh, hadhab, hadhaa), as in step 7 of reaction sequence 2.
23. (S)-3-Hydroxytetradecanoyl-CoA <=> trans-Tetradec-2-enoyl-CoA. Reaction R04740 (echs1, ehhadh, hadhab, hadhaa), as in step 6 of reaction sequence 2.
24. trans-Tetradec-2-enoyl-CoA <=> Tetradecanoyl-CoA. Tetradecanoyl-CoA + NADP+ <=> trans-Tetradec-2-enoyl-CoA + NADPH + H+ (R03989, EC 1.3.1.38). Catalysed by mitochondrial enoyl-[acyl-carrier protein] reductase / trans-2-enoyl-CoA reductase: mecr.
25. Tetradecanoyl-CoA + Acetyl-CoA <=> 3-Oxopalmitoyl-CoA. Reaction R03991 (acaa2, hadhb, acaa1), as in step 4 of reaction sequence 2.
26. 3-Oxopalmitoyl-CoA <=> (S)-3-Hydroxyhexadecanoyl-CoA. Reaction R04737 (ehhadh, hadhab, hadhaa), as in step 3 of reaction sequence 2.
27. (S)-3-Hydroxyhexadecanoyl-CoA <=> trans-Hexadec-2-enoyl-CoA. Reaction R04738 (echs1, ehhadh, hadhab, hadhaa), as in step 2 of reaction sequence 2.
28. trans-Hexadec-2-enoyl-CoA <=> Palmitoyl-CoA. Palmitoyl-CoA + NADP+ <=> trans-Hexadec-2-enoyl-CoA + NADPH + H+ (R01278, EC 1.3.1.38). Catalysed by mitochondrial enoyl-[acyl-carrier protein] reductase / trans-2-enoyl-CoA reductase: mecr.

Reaction sequence 4:
1. Acetyl-CoA + Oxaloacetate <=> Citrate. Citrate + CoA <=> Acetyl-CoA + H2O + Oxaloacetate (R00351, EC 2.3.3.1). Catalysed by citrate synthase: cs (121946505).
2. Citrate <=> Isocitrate. Citrate <=> cis-Aconitate + H2O (R01325, EC 4.2.1.3). Catalysed by aconitate hydratase: 121956104, aco2 (121958458), aco1 (121962361). Then: Isocitrate <=> cis-Aconitate + H2O (R01900, EC 4.2.1.3). Catalysed by aconitate hydratase: 121956104, aco2, aco1. Alternatively: Citrate <=> Isocitrate (R01324, EC 4.2.1.3). Catalysed by aconitate hydratase: 121956104, aco2, aco1.
3. Isocitrate <=> 2-Oxoglutarate. Isocitrate + NADP+ <=> Oxalosuccinate + NADPH + H+ (R01899, EC 1.1.1.42). Catalysed by isocitrate dehydrogenase: idh1 (121949344), idh2 (121949762), 121961704. Then: Oxalosuccinate <=> 2-Oxoglutarate + CO2 (R00268, EC 1.1.1.42). Catalysed by isocitrate dehydrogenase: idh1, idh2, 121961704. Alternatively: Isocitrate + NADP+ <=> 2-Oxoglutarate + CO2 + NADPH + H+ (R00267, EC 1.1.1.42). Catalysed by isocitrate dehydrogenase: idh1, idh2, 121961704. Alternatively: Isocitrate + NAD+ <=> 2-Oxoglutarate + CO2 + NADH + H+ (R00709, EC 1.1.1.41). Catalysed by isocitrate dehydrogenase (NAD+): idh3g (121946840), 121947067, idh3a (121949743), idh3b (121954686).
4. 2-Oxoglutarate + Enzyme N6-(lipoyl)lysine => [Dihydrolipoyllysine-residue succinyltransferase] S-succinyldihydrolipoyllysine. 2-Oxoglutarate + Thiamin diphosphate <=> 3-Carboxy-1-hydroxypropyl-ThPP + CO2 (R00621, EC 1.2.4.2). Catalysed by 2-oxoglutarate dehydrogenase E1 component: ogdhl (121954633). Then: 3-Carboxy-1-hydroxypropyl-ThPP + Enzyme N6-(lipoyl)lysine <=> [Dihydrolipoyllysine-residue succinyltransferase] S-succinyldihydrolipoyllysine + Thiamin diphosphate (R03316, EC 1.2.4.2). Catalysed by 2-oxoglutarate dehydrogenase E1 component: ogdhl. Alternatively: 2-Oxoglutarate + Enzyme N6-(lipoyl)lysine <=> [Dihydrolipoyllysine-residue succinyltransferase] S-succinyldihydrolipoyllysine + CO2 (R01700, EC 1.2.4.2). Catalysed by 2-oxoglutarate dehydrogenase E1 component: ogdhl.
5. [Dihydrolipoyllysine-residue succinyltransferase] S-succinyldihydrolipoyllysine => Succinyl-CoA + Enzyme N6-(dihydrolipoyl)lysine. Succinyl-CoA + Enzyme N6-(dihydrolipoyl)lysine <=> CoA + [Dihydrolipoyllysine-residue succinyltransferase] S-succinyldihydrolipoyllysine (R02570, EC 2.3.1.61). Catalysed by 2-oxoglutarate dehydrogenase E2 component (dihydrolipoamide succinyltransferase): dlst (121953966), 121955220.
6. Enzyme N6-(dihydrolipoyl)lysine <=> Enzyme N6-(lipoyl)lysine. Enzyme N6-(dihydrolipoyl)lysine + NAD+ <=> Enzyme N6-(lipoyl)lysine + NADH + H+ (R07618, EC 1.8.1.4). Catalysed by dihydrolipoyl dehydrogenase: dld (121956883).
7. Succinyl-CoA <=> Succinate. GTP + Succinate + CoA <=> GDP + Orthophosphate + Succinyl-CoA (R00432, EC 6.2.1.4). Catalysed by succinyl-CoA synthetase alpha subunit: suclg1 (121942591); succinyl-CoA synthetase beta subunit: sucla2 (121949026), suclg2 (121949823). Alternatively: ITP + Succinate + CoA <=> IDP + Orthophosphate + Succinyl-CoA (R00727, EC 6.2.1.4). Catalysed by succinyl-CoA synthetase alpha subunit: suclg1; succinyl-CoA synthetase beta subunit: sucla2, suclg2.
8. Succinate <=> Fumarate. Quinone + Succinate <=> Hydroquinone + Fumarate (R02164, EC 1.3.5.1). Catalysed by succinate dehydrogenase (ubiquinone) flavoprotein subunit: sdha (121945457); succinate dehydrogenase (ubiquinone) iron-sulfur subunit: 121947028, sdhb (121956469), 121965683; succinate dehydrogenase (ubiquinone) cytochrome b560 subunit: sdhc (121951583); succinate dehydrogenase (ubiquinone) membrane anchor subunit: 121938732, 121943166.
9. Fumarate <=> (S)-Malate. (S)-Malate <=> Fumarate + H2O (R01082, EC 4.2.1.2). Catalysed by fumarate hydratase, class II: fh (121937915).
10. (S)-Malate <=> Oxaloacetate. (S)-Malate + NAD+ <=> Oxaloacetate + NADH + H+ (R00342, EC 1.1.1.37). Catalysed by malate dehydrogenase: mdh1ab (121954839); malate dehydrogenase: mdh2 (121945612).

Reaction sequence 5:
1. beta-D-Glucose 6-phosphate <=> D-Glucono-1,5-lactone 6-phosphate. beta-D-Glucose 6-phosphate + NADP+ <=> D-Glucono-1,5-lactone 6-phosphate + NADPH + H+ (R02736, EC 1.1.1.363, 1.1.1.49). Catalysed by glucose-6-phosphate 1-dehydrogenase: 121946659, 121946730; hexose-6-phosphate dehydrogenase: h6pd (121949736). Alternatively: beta-D-Glucose 6-phosphate + NAD+ <=> D-Glucono-1,5-lactone 6-phosphate + NADH + H+ (R10907, EC 1.1.1.363). Catalysed by glucose-6-phosphate 1-dehydrogenase: 121946659, 121946730.
2. D-Glucono-1,5-lactone 6-phosphate <=> 6-Phospho-D-gluconate. D-Glucono-1,5-lactone 6-phosphate + H2O <=> 6-Phospho-D-gluconate (R02035, EC 3.1.1.31). Catalysed by 6-phosphogluconolactonase: pgls (121956542); hexose-6-phosphate dehydrogenase: h6pd.
3. 6-Phospho-D-gluconate <=> D-Ribulose 5-phosphate. 6-Phospho-D-gluconate + NADP+ <=> D-Ribulose 5-phosphate + CO2 + NADPH + H+ (R01528, EC 1.1.1.44). Catalysed by 6-phosphogluconate dehydrogenase: pgd (121946511). Alternatively: 6-Phospho-D-gluconate + NAD+ <=> D-Ribulose 5-phosphate + CO2 + NADH + H+ (R10221, EC 1.1.1.343). Catalysed by 6-phosphogluconate dehydrogenase: pgd.
4. D-Ribulose 5-phosphate <=> D-Xylulose 5-phosphate (R01529, EC 5.1.3.1). Catalysed by ribulose-phosphate 3-epimerase: rpe (121949245).
5. From the product of step 3: D-Ribulose 5-phosphate <=> D-Ribose 5-phosphate. D-Ribose 5-phosphate <=> D-Ribulose 5-phosphate (R01056, EC 5.3.1.6). Catalysed by ribose 5-phosphate isomerase A: rpia (121953737), 121966580.
6. D-Ribose 5-phosphate + D-Xylulose 5-phosphate <=> Sedoheptulose 7-phosphate + D-Glyceraldehyde 3-phosphate. Sedoheptulose 7-phosphate + D-Glyceraldehyde 3-phosphate <=> D-Ribose 5-phosphate + D-Xylulose 5-phosphate (R01641, EC 2.2.1.1). Catalysed by transketolase: tktb (121946898), 121947100, tkta (121951342).
7. Sedoheptulose 7-phosphate + D-Glyceraldehyde 3-phosphate <=> D-Erythrose 4-phosphate + D-Fructose 6-phosphate (R08575, EC 2.2.1.2). Catalysed by transaldolase: taldo1 (121946057).
8. D-Erythrose 4-phosphate + D-Xylulose 5-phosphate <=> D-Fructose 6-phosphate + D-Glyceraldehyde 3-phosphate. D-Fructose 6-phosphate + D-Glyceraldehyde 3-phosphate <=> D-Erythrose 4-phosphate + D-Xylulose 5-phosphate (R01067, EC 2.2.1.1). Catalysed by transketolase: tktb, 121947100, tkta.
9. D-Fructose 6-phosphate <=> alpha-D-Glucose 6-phosphate. alpha-D-Glucose 6-phosphate <=> D-Fructose 6-phosphate (R13199, EC 5.3.1.9). Catalysed by glucose-6-phosphate isomerase: gpib (121942891), gpia (121966093).
10. alpha-D-Glucose 6-phosphate <=> beta-D-Glucose 6-phosphate (R02739, EC 5.3.1.9). Catalysed by glucose-6-phosphate isomerase: gpib, gpia.

Reaction sequence 6:
1. alpha-D-Glucose <=> alpha-D-Glucose 6-phosphate. ATP + alpha-D-Glucose <=> ADP + alpha-D-Glucose 6-phosphate (R01786, EC 2.7.1.1, 2.7.1.2). Catalysed by hexokinase: 121942360, hk2 (121944859), 121952734, 121953002, hk1 (121953086); glucokinase: gck (121944522). Alternatively: alpha-D-Glucose + ADP <=> alpha-D-Glucose 6-phosphate + AMP (R09085, EC 2.7.1.147). Catalysed by ADP-dependent glucokinase: adpgk (121950689), adpgk2 (121950805).
2. alpha-D-Glucose 6-phosphate <=> D-Fructose 6-phosphate. Reaction R13199 (gpib, gpia), as in step 9 of reaction sequence 5.
3. D-Fructose 6-phosphate <=> D-Fructose 1,6-bisphosphate. ATP + D-Fructose 6-phosphate <=> ADP + D-Fructose 1,6-bisphosphate (R00756, EC 2.7.1.11). Catalysed by 6-phosphofructokinase 1: pfkma (121946726), pfkla (121948755), 121951200, pfkmb (121955665), pfkpa (121960841).

Name of this pathway: Metabolic pathways - Plectropomus leopardus (leopard coralgrouper)
KEGG pathway plep01100
Class: Pathway map
